A KEGG organism pathway
Organism: Corynebacterium ulcerans 0102 (Prokaryotes > Bacteria > Actinomycetota > Corynebacterium)
Genes are placed on KEGG's reference pathway by orthology. The organism may not use every step.

[Reaction sequence 1]
(1) Pyruvate + Thiamin diphosphate => 2-(alpha-Hydroxyethyl)thiamine diphosphate. Pyruvate + Thiamin diphosphate <=> 2-(alpha-Hydroxyethyl)thiamine diphosphate + CO2 (R00014, EC 1.2.4.1). Catalysed by pyruvate dehydrogenase E1 component: aceE (CULC0102_1718).
(2) 2-(alpha-Hydroxyethyl)thiamine diphosphate + Enzyme N6-(lipoyl)lysine <=> [Dihydrolipoyllysine-residue acetyltransferase] S-acetyldihydrolipoyllysine + Thiamin diphosphate (R03270, EC 1.2.4.1). Catalysed by pyruvate dehydrogenase E1 component: aceE.
(3) [Dihydrolipoyllysine-residue acetyltransferase] S-acetyldihydrolipoyllysine => Acetyl-CoA + Enzyme N6-(dihydrolipoyl)lysine. Acetyl-CoA + Enzyme N6-(dihydrolipoyl)lysine <=> CoA + [Dihydrolipoyllysine-residue acetyltransferase] S-acetyldihydrolipoyllysine (R02569, EC 2.3.1.12). Catalysed by pyruvate dehydrogenase E2 component (dihydrolipoyllysine-residue acetyltransferase): sucB (CULC0102_1673).
* Alternative to steps 1-3: Pyruvate => Acetyl-CoA. Pyruvate + CoA + NAD+ <=> Acetyl-CoA + CO2 + NADH + H+ (R00209, EC 1.2.1.104). Catalysed by pyruvate dehydrogenase E1 component: aceE; dihydrolipoyl dehydrogenase: lpd (CULC0102_0333); pyruvate dehydrogenase E2 component (dihydrolipoyllysine-residue acetyltransferase): sucB.
(4) Enzyme N6-(dihydrolipoyl)lysine <=> Enzyme N6-(lipoyl)lysine. Enzyme N6-(dihydrolipoyl)lysine + NAD+ <=> Enzyme N6-(lipoyl)lysine + NADH + H+ (R07618, EC 1.8.1.4). Catalysed by dihydrolipoyl dehydrogenase: lpd.

[Reaction sequence 2]
(1) Octanoyl-[acp] => [Lipoyl-carrier protein E2]-N6-octanoyl-L-lysine. Octanoyl-[acp] + Lipoyl-carrier protein E2 <=> [Lipoyl-carrier protein E2]-N6-octanoyl-L-lysine + Acyl-carrier protein (R12427, EC 2.3.1.181). Catalysed by lipoyl(octanoyl) transferase: lipB (CULC0102_1678).
(2) [Lipoyl-carrier protein E2]-N6-octanoyl-L-lysine => Enzyme N6-(dihydrolipoyl)lysine. [Lipoyl-carrier protein E2]-N6-octanoyl-L-lysine + [Fe-S] cluster scaffold protein carrying a [4Fe-4S]2+ cluster + 2 S-Adenosyl-L-methionine + 2 Reduced [2Fe-2S] ferredoxin + 8 H+ <=> Enzyme N6-(dihydrolipoyl)lysine + [Fe-S] cluster scaffold protein + 2 Hydrogen sulfide + 4 Fe2+ + 2 L-Methionine + 2 5'-Deoxyadenosine + 2 Oxidized [2Fe-2S] ferredoxin (R12423, EC 2.8.1.8). Catalysed by lipoyl synthase: CULC0102_1679.
(3) From the substrate of step 1: Octanoyl-[acp] => [Glycine cleavage system H]-N6-octanoyl-L-lysine. Octanoyl-[acp] + Glycine cleavage system H <=> [Glycine cleavage system H]-N6-octanoyl-L-lysine + Acyl-carrier protein (R12428, EC 2.3.1.181). Catalysed by lipoyl(octanoyl) transferase: lipB.
(4) [Glycine cleavage system H]-N6-octanoyl-L-lysine => Dihydrolipoylprotein. [Glycine cleavage system H]-N6-octanoyl-L-lysine + [Fe-S] cluster scaffold protein carrying a [4Fe-4S]2+ cluster + 2 S-Adenosyl-L-methionine + 2 Reduced [2Fe-2S] ferredoxin + 8 H+ <=> Dihydrolipoylprotein + [Fe-S] cluster scaffold protein + 2 Hydrogen sulfide + 4 Fe2+ + 2 L-Methionine + 2 5'-Deoxyadenosine + 2 Oxidized [2Fe-2S] ferredoxin (R12424, EC 2.8.1.8). Catalysed by lipoyl synthase: CULC0102_1679.

[Reaction sequence 3]
(1) Glycine + Lipoylprotein <=> [Protein]-S8-aminomethyldihydrolipoyllysine + CO2 (R03425, EC 1.4.4.2). Catalysed by glycine cleavage system P protein (glycine dehydrogenase): gcvP (CULC0102_1674).
(2) [Protein]-S8-aminomethyldihydrolipoyllysine + Tetrahydrofolate <=> Dihydrolipoylprotein + 5,10-Methylenetetrahydrofolate + Ammonia (R04125, EC 2.1.2.10). Catalysed by glycine cleavage system T protein (aminomethyltransferase): gcvT (CULC0102_1675).
(3) Dihydrolipoylprotein <=> Lipoylprotein. Dihydrolipoylprotein + NAD+ <=> Lipoylprotein + NADH + H+ (R03815, EC 1.8.1.4). Catalysed by dihydrolipoyl dehydrogenase: lpd.
(4) From the substrate of step 2: Glycine + Tetrahydrofolate => Ammonia + 5,10-Methylenetetrahydrofolate. Glycine + Tetrahydrofolate + NAD+ <=> 5,10-Methylenetetrahydrofolate + Ammonia + CO2 + NADH + H+ (R01221, EC 1.4.1.27). Catalysed by glycine cleavage system P protein (glycine dehydrogenase): gcvP; dihydrolipoyl dehydrogenase: lpd; glycine cleavage system T protein (aminomethyltransferase): gcvT; glycine cleavage system H protein: gcvH (CULC0102_1676).

[Further reactions]
* 2-Oxoglutarate + Thiamin diphosphate => 3-Carboxy-1-hydroxypropyl-ThPP. 2-Oxoglutarate + Thiamin diphosphate <=> 3-Carboxy-1-hydroxypropyl-ThPP + CO2 (R00621, EC 1.2.4.2). Catalysed by multifunctional 2-oxoglutarate metabolism enzyme: CULC0102_0955.
* 3-Carboxy-1-hydroxypropyl-ThPP + Enzyme N6-(lipoyl)lysine <=> [Dihydrolipoyllysine-residue succinyltransferase] S-succinyldihydrolipoyllysine + Thiamin diphosphate (R03316, EC 1.2.4.2). Catalysed by multifunctional 2-oxoglutarate metabolism enzyme: CULC0102_0955.
* [Dihydrolipoyllysine-residue succinyltransferase] S-succinyldihydrolipoyllysine => Succinyl-CoA + Enzyme N6-(dihydrolipoyl)lysine. Succinyl-CoA + Enzyme N6-(dihydrolipoyl)lysine <=> CoA + [Dihydrolipoyllysine-residue succinyltransferase] S-succinyldihydrolipoyllysine (R02570, EC 2.3.1.61). Catalysed by multifunctional 2-oxoglutarate metabolism enzyme: CULC0102_0955.

Name of this pathway: Lipoic acid metabolism - Corynebacterium ulcerans 0102
KEGG pathway cue00785
Class: Metabolism > Metabolism of cofactors and vitamins

[Modules complete in this genome]
* Glycine cleavage system (M00621)
* Pyruvate oxidation, pyruvate => acetyl-CoA (M00307)
* Lipoic acid biosynthesis, plants and bacteria, octanoyl-ACP => dihydrolipoyl-E2/H (M00881)
